# Porphyrin metabolism - Novosphingobium sp. BL-52-GroH
KEGG pathway novb00860
Organism: Novosphingobium sp. BL-52-GroH (Prokaryotes > Bacteria > Alphaproteobacteria > Novosphingobium)
Genes are placed on KEGG's reference pathway by orthology. The organism may not use every step.
Only part of this genome's gene assignments is listed here.
Class: Metabolism > Metabolism of cofactors and vitamins

[Cobalamin biosynthesis, cobyrinate a,c-diamide => cobalamin (module M00122, complete in this genome)]
(1) Cob(II)yrinate a,c diamide => Adenosyl cobyrinate a,c diamide. 2 ATP + 2 Cob(II)yrinate a,c diamide + [Reduced NADPH---hemoprotein reductase] <=> 2 Triphosphate + 2 Adenosyl cobyrinate a,c diamide + [Oxidized NADPH---hemoprotein reductase] (R12184, EC 2.5.1.17). Catalysed by cob(I)alamin adenosyltransferase: cobO (ACFFDA_04395).
(2) Adenosyl cobyrinate a,c diamide => Adenosyl cobyrinate hexaamide. Reaction R05225.
(3) Adenosyl cobyrinate hexaamide => Adenosyl cobinamide. ATP + Adenosyl cobyrinate hexaamide + (R)-1-Aminopropan-2-ol <=> ADP + Orthophosphate + Adenosyl cobinamide (R07302, EC 6.3.1.10). Catalysed by cobalamin biosynthesis protein CobC: cobD (ACFFDA_22875).
(4) Adenosyl cobinamide => Adenosyl cobinamide phosphate. Adenosyl cobinamide + ATP <=> Adenosyl cobinamide phosphate + ADP (R05221, EC 2.7.1.156). Catalysed by adenosylcobinamide kinase / adenosylcobinamide-phosphate guanylyltransferase: cobU (ACFFDA_22860). Alternatively: Adenosyl cobinamide + GTP <=> Adenosyl cobinamide phosphate + GDP (R06558, EC 2.7.1.156). Catalysed by adenosylcobinamide kinase / adenosylcobinamide-phosphate guanylyltransferase: cobU.
- Alternative to steps 3-4: Adenosyl cobyrinate hexaamide => Adenosyl cobinamide phosphate. Adenosyl cobyrinate hexaamide + D-1-Aminopropan-2-ol O-phosphate + ATP <=> Adenosyl cobinamide phosphate + ADP + Orthophosphate (R06529, EC 6.3.1.10). Catalysed by cobalamin biosynthesis protein CobC: cobD.
(5) Adenosyl cobinamide phosphate => Adenosine-GDP-cobinamide. Adenosyl cobinamide phosphate + GTP <=> Adenosine-GDP-cobinamide + Diphosphate (R05222, EC 2.7.7.62). Catalysed by adenosylcobinamide kinase / adenosylcobinamide-phosphate guanylyltransferase: cobU.
(6) New starting compound: Dimethylbenzimidazole => N1-(5-Phospho-alpha-D-ribosyl)-5,6-dimethylbenzimidazole. Nicotinate D-ribonucleotide + Dimethylbenzimidazole <=> Nicotinate + N1-(5-Phospho-alpha-D-ribosyl)-5,6-dimethylbenzimidazole + H+ (R04148, EC 2.4.2.21). Catalysed by nicotinate-nucleotide--dimethylbenzimidazole phosphoribosyltransferase: cobT (ACFFDA_22890).
(7) N1-(5-Phospho-alpha-D-ribosyl)-5,6-dimethylbenzimidazole => alpha-Ribazole. N1-(5-Phospho-alpha-D-ribosyl)-5,6-dimethylbenzimidazole + H2O <=> alpha-Ribazole + Orthophosphate (R04594, EC 3.1.3.73). Catalysed by alpha-ribazole phosphatase: ACFFDA_22885.
(8) Adenosine-GDP-cobinamide + alpha-Ribazole => Cobamide coenzyme. Reaction R05223.

[Cobalamin biosynthesis, aerobic, uroporphyrinogen III => precorrin 2 => cobyrinate a,c-diamide (module M00925, partly present)]
(1) Uroporphyrinogen III => Precorrin 2. 2 S-Adenosyl-L-methionine + Uroporphyrinogen III <=> 2 S-Adenosyl-L-homocysteine + Precorrin 2 (R03194, EC 2.1.1.107). Catalysed by uroporphyrin-III C-methyltransferase: cobA (ACFFDA_18215).
(2) Precorrin 2 => Precorrin 3A. S-Adenosyl-L-methionine + Precorrin 2 <=> S-Adenosyl-L-homocysteine + Precorrin 3A + H+ (R03948, EC 2.1.1.130). Catalysed by precorrin-2/cobalt-factor-2 C20-methyltransferase: cobI (ACFFDA_01785).
(3) Precorrin 3A => Precorrin 3B. Reaction R05217.
(4) Precorrin 3B => Precorrin 4. S-Adenosyl-L-methionine + Precorrin 3B <=> S-Adenosyl-L-homocysteine + Precorrin 4 (R05180, EC 2.1.1.131). Catalysed by precorrin-3B C17-methyltransferase / cobalt-factor III methyltransferase: cobJ (ACFFDA_01780).
(5) Precorrin 4 => Precorrin 5. S-Adenosyl-L-methionine + Precorrin 4 <=> S-Adenosyl-L-homocysteine + Precorrin 5 (R05181, EC 2.1.1.133). Catalysed by precorrin-4/cobalt-precorrin-4 C11-methyltransferase: cobM (ACFFDA_01760).
(6) Precorrin 5 => Precorrin 6X. Precorrin 6X + Acetate + S-Adenosyl-L-homocysteine <=> Precorrin 5 + S-Adenosyl-L-methionine + H2O (R05219, EC 2.1.1.152). Catalysed by precorrin-6A synthase: cobF (ACFFDA_01755).
(7) Precorrin 6X => Precorrin 6Y. Reaction R05150.
(8) Precorrin 6Y => Precorrin 8X. 2 S-Adenosyl-L-methionine + Precorrin 6Y <=> 2 S-Adenosyl-L-homocysteine + Precorrin 8X + CO2 (R05149, EC 2.1.1.132). Catalysed by precorrin-6B C5,15-methyltransferase / cobalt-precorrin-6B C5,C15-methyltransferase: cbiE (ACFFDA_01770).
(9) Precorrin 8X <=> Hydrogenobyrinate (R05177, EC 5.4.99.61). Catalysed by precorrin-8X/cobalt-precorrin-8 methylmutase: ACFFDA_01790.
(10) Hydrogenobyrinate => Hydrogenobyrinate a,c diamide. Reaction R05224.
(11) Hydrogenobyrinate a,c diamide => Cob(II)yrinate a,c diamide. Hydrogenobyrinate a,c diamide + Cobalt ion + ATP + H2O <=> Cob(II)yrinate a,c diamide + Orthophosphate + ADP + H+ (R05227, EC 6.6.1.2). Catalysed by cobaltochelatase CobS: cobS (ACFFDA_14585); cobaltochelatase CobT: cobT (ACFFDA_15070).

[Heme biosynthesis, plants and bacteria, glutamate => heme (module M00121, partly present)]
(1) L-Glutamate => L-Glutamyl-tRNA(Glu). Reaction R05578.
(2) L-Glutamyl-tRNA(Glu) => (S)-4-Amino-5-oxopentanoate. Reaction R04109.
(3) (S)-4-Amino-5-oxopentanoate => 5-Aminolevulinate. Reaction R02272.
(4) 5-Aminolevulinate => Porphobilinogen. 2 5-Aminolevulinate <=> Porphobilinogen + 2 H2O (R00036, EC 4.2.1.24). Catalysed by porphobilinogen synthase: hemB (ACFFDA_22575).
(5) Porphobilinogen => Hydroxymethylbilane. 4 Porphobilinogen + H2O <=> Hydroxymethylbilane + 4 Ammonia (R00084, EC 2.5.1.61). Catalysed by hydroxymethylbilane synthase: hemC (ACFFDA_19375).
(6) Hydroxymethylbilane => Uroporphyrinogen III. Reaction R03165.
(7) Uroporphyrinogen III => Coproporphyrinogen III. Uroporphyrinogen III <=> Coproporphyrinogen III + 4 CO2 (R03197, EC 4.1.1.37). Catalysed by uroporphyrinogen decarboxylase: hemE (ACFFDA_22690).
(8) Coproporphyrinogen III => Protoporphyrinogen IX. Coproporphyrinogen III + Oxygen <=> Protoporphyrinogen IX + 2 CO2 + 2 H2O (R03220, EC 1.3.3.3). Catalysed by coproporphyrinogen III oxidase: hemF (ACFFDA_19845). Alternatively: Coproporphyrinogen III + 2 S-Adenosyl-L-methionine <=> Protoporphyrinogen IX + 2 CO2 + 2 L-Methionine + 2 5'-Deoxyadenosine (R06895, EC 1.3.98.3). Catalysed by oxygen-independent coproporphyrinogen III oxidase: hemN (ACFFDA_23030).
(9) Protoporphyrinogen IX => Protoporphyrin. Reaction R03222 or R09489 or R12605.
(10) Protoporphyrin => Heme. Protoporphyrin + Fe2+ <=> Heme + 2 H+ (R00310, EC 4.98.1.1). Catalysed by protoporphyrin/coproporphyrin ferrochelatase: hemH (ACFFDA_26440).

[Further reactions]
- Cobalt-sirohydrochlorin => Cobalt-factor III. Cobalt-sirohydrochlorin + S-Adenosyl-L-methionine <=> Cobalt-factor III + S-Adenosyl-L-homocysteine (R05808, EC 2.1.1.151). Catalysed by precorrin-2/cobalt-factor-2 C20-methyltransferase: cobI.
- Cobalt-factor III => Cobalt-precorrin 4. S-Adenosyl-L-methionine + Cobalt-factor III + Reduced acceptor <=> S-Adenosyl-L-homocysteine + Cobalt-precorrin 4 + Acceptor (R11580, EC 2.1.1.272). Catalysed by precorrin-3B C17-methyltransferase / cobalt-factor III methyltransferase: cobJ.
- Cobalt-precorrin 4 => Cobalt-precorrin 5A. Cobalt-precorrin 4 + S-Adenosyl-L-methionine <=> Cobalt-precorrin 5A + S-Adenosyl-L-homocysteine (R05810, EC 2.1.1.271). Catalysed by precorrin-4/cobalt-precorrin-4 C11-methyltransferase: cobM.
- Cobalt-dihydro-precorrin 6 => Cobalt-precorrin 7. Cobalt-dihydro-precorrin 6 + S-Adenosyl-L-methionine <=> Cobalt-precorrin 7 + S-Adenosyl-L-homocysteine + CO2 (R07774, EC 2.1.1.196). Catalysed by precorrin-6B C5,15-methyltransferase / cobalt-precorrin-6B C5,C15-methyltransferase: cbiE.
- Cobalt-precorrin 7 => Cobalt-precorrin 8. Cobalt-precorrin 7 + S-Adenosyl-L-methionine <=> Cobalt-precorrin 8 + S-Adenosyl-L-homocysteine (R07775, EC 2.1.1.289). Catalysed by precorrin-6B C5,15-methyltransferase / cobalt-precorrin-6B C5,C15-methyltransferase: cbiE.
- Cobalt-precorrin 8 <=> Cobyrinate (R05814, EC 5.4.99.60). Catalysed by precorrin-8X/cobalt-precorrin-8 methylmutase: ACFFDA_01790.
- Coproporphyrin III => Fe-coproporphyrin III. Fe-coproporphyrin III + 2 H+ <=> Coproporphyrin III + Fe2+ (R11329, EC 4.99.1.9). Catalysed by protoporphyrin/coproporphyrin ferrochelatase: hemH.
- Glycine => 5-Aminolevulinate. Succinyl-CoA + Glycine <=> 5-Aminolevulinate + CoA + CO2 (R00830, EC 2.3.1.37). Catalysed by 5-aminolevulinate synthase: hemA (ACFFDA_29550).
- Cob(I)yrinate a,c diamide => Adenosyl cobyrinate a,c diamide. Cob(I)yrinate a,c diamide + ATP <=> Adenosyl cobyrinate a,c diamide + Triphosphate (R05220, EC 2.5.1.17). Catalysed by cob(I)alamin adenosyltransferase: cobO.
- Uroporphyrinogen I => Coproporphyrinogen I. Uroporphyrinogen I <=> Coproporphyrinogen I + 4 CO2 (R04972, EC 4.1.1.37). Catalysed by uroporphyrinogen decarboxylase: hemE.
- Fe2+ => Fe3+. Oxygen + 4 Fe2+ + 4 H+ <=> 4 Fe3+ + 2 H2O (R00078, EC 1.16.3.1). Catalysed by bacterioferritin: bfr (ACFFDA_27980).
- Cob(I)alamin => Cobamide coenzyme. ATP + Cob(I)alamin <=> Triphosphate + Cobamide coenzyme (R01492, EC 2.5.1.17). Catalysed by cob(I)alamin adenosyltransferase: cobO.
- Cobinamide => Adenosyl cobinamide. ATP + Cobinamide <=> Triphosphate + Adenosyl cobinamide (R07268, EC 2.5.1.17). Catalysed by cob(I)alamin adenosyltransferase: cobO.

[Modules complete in this genome]
- Cobalamin biosynthesis, cobyrinate a,c-diamide => cobalamin (M00122)
